One subsystem of universe_gramneg (cdanielmachado/carveme), a genome-scale metabolic model of an organism or community that the file does not name: 23 reactions.
The model file names no subsystems; reactions are grouped by the subsystem or pathway that their identifiers have in BiGG, VMH, KEGG or MetaCyc, so a group may be only a fragment of its pathway.

- DGDP + H+ + Phosphoenolpyruvate -> DGTP + Pyruvate in the cytosol. DGTP:pyruvate 2-O-phosphotransferase, cytosol (EC 2.7.1.40), no gene assigned.
- Allantoin [extracellular space] + H+ [extracellular space] -> Allantoin [cytosol] + H+ [cytosol]. Allantoin transport in via proton symport, no gene assigned.
- ATP + Reduced FMN -> DATP + FMN C17H19N4O9P + H2O in the cytosol. ANTDR, no gene assigned.
- ADP + ATP + 4 H+ -> P1,P3-Bis(5-adenosyl) triphosphate + Diphosphate in the cytosol. AP3S, no gene assigned.
- H2O + P1,P3-Bis(5-adenosyl) triphosphate -> ADP + AMP + 5 H+ in the cytosol. TPHAP, no gene assigned.
- Allantoate + H2O <-> (-)-Ureidoglycolate + Urea in the cytosol. ATAH_1, no gene assigned.
- ATP + Deoxyadenosine -> ADP + DAMP + H+ in the cytosol. Deoxyadenosine kinase (EC 2.7.1.145, 2.7.1.74, 2.7.1.76), no gene assigned.
- ATP + Deoxyguanosine -> ADP + DGMP + H+ in the cytosol. Deoxyguanosine kinase (EC 2.7.1.113, 2.7.1.145, 2.7.1.74), no gene assigned.
- ATP + GTP + 6 H+ -> AMP + PppGpp in the cytosol. GDPDPKE, no gene assigned.
- H2O + PppGpp -> 8 H+ + Phosphate + Guanosine 3',5'-bis(diphosphate) in the cytosol. GDTPR, no gene assigned.
- H2O + PppGpp -> GTP + 7 H+ + Diphosphate in the cytosol. PPGPPDPE, no gene assigned.
- Guanosine + H2O -> Guanine + D-Ribose in the cytosol. Ribosylpyrimidine nucleosidase (EC 3.2.2.1, 3.2.2.8), no gene assigned.
- ATP + IDP <-> ADP + ITP in the cytosol. Nucleoside diphosphate kinase  ATPIDP (EC 2.7.4.6), no gene assigned.
- 2-Deoxy-D-ribose 1-phosphate + 2 H+ <-> 2-deoxy-alpha-D-ribose 1-phosphate in the cytosol. R1PI, no gene assigned.
- Reduced FMN + GTP -> DGTP + FMN C17H19N4O9P + H2O in the cytosol. RNTR2_2, no gene assigned.
- Reduced thioredoxin -> 2 H+ + Oxidized thioredoxin in the cytosol. THIH, no gene assigned.
- H2O + Xanthine -> 4-ureido-5-imidazole carboxylate in the cytosol. XAH, no gene assigned.
- H2O + H+ + 4-ureido-5-imidazole carboxylate -> 4-amino-5-imidazole carboxylate + CO2 + Ammonium in the cytosol. UI45AH, no gene assigned.
- 4-amino-5-imidazole carboxylate -> 4-aminoimidazole + CO2 in the cytosol. UI45DC, no gene assigned.
- 4-aminoimidazole + H2O + H+ -> 4-imidazolone + Ammonium in the cytosol. AI4AH, no gene assigned.
- H2O + 4-imidazolone -> Formimino-glycine in the cytosol. IM4A, no gene assigned.
- Formimino-glycine + 5,6,7,8-Tetrahydrofolate -> 5-Formiminotetrahydrofolate + Glycine in the cytosol. FTHFGFT, no gene assigned.
- DADP + H+ + Phosphoenolpyruvate -> DATP + Pyruvate in the cytosol. DATP:pyruvate O2-phosphotransferase Purine metabolism EC:2.7.1.40, no gene assigned.

Subsystem: Purine metabolism